A KEGG organism pathway
Organism: Gracilibacillus salitolerans (Prokaryotes > Bacteria > Bacilli > Gracilibacillus) (part 7 of 8)
Genes are placed on KEGG's reference pathway by orthology. The organism may not use every step.

Further reactions:
  3-Hydroxyanthranilate <=> Cinnavalininate. 2 3-Hydroxyanthranilate + 4 Oxygen <=> Cinnavalininate + 2 Superoxide + 2 Hydrogen peroxide + 2 H+ (R02670, EC 1.11.1.6). Catalysed by catalase: GI584_02850, GI584_06855, GI584_22685.
  Nicotinate D-ribonucleotide <=> Nicotinate. Nicotinate D-ribonucleotide + Diphosphate + ADP + Orthophosphate <=> Nicotinate + 5-Phospho-alpha-D-ribose 1-diphosphate + ATP + H2O + H+ (R01724, EC 6.3.4.21). Catalysed by nicotinate phosphoribosyltransferase: GI584_02380.
  Nicotinate D-ribonucleotide <=> Nicotinate D-ribonucleoside. Nicotinate D-ribonucleotide + H2O <=> Nicotinate D-ribonucleoside + Orthophosphate (R03346, EC 3.1.3.5). Catalysed by 5'-nucleotidase: GI584_09330; 5'-nucleotidase / UDP-sugar diphosphatase: GI584_23345.
  Nicotinate D-ribonucleoside <=> Nicotinate. Nicotinate D-ribonucleoside + Orthophosphate <=> Nicotinate + alpha-D-Ribose 1-phosphate + H+ (R02295, EC 2.4.2.1). Catalysed by purine-nucleoside phosphorylase: GI584_09990; purine-nucleoside phosphorylase: deoD.
  NAD+ <=> NADP+. ATP + NAD+ <=> ADP + NADP+ (R00104, EC 2.7.1.23). Catalysed by NAD+ kinase: GI584_15250, GI584_16850.
  dGDP <=> dGTP. dGTP + Pyruvate <=> dGDP + Phosphoenolpyruvate (R01858, EC 2.7.1.40). Catalysed by pyruvate kinase: pyk.
  dGDP <=> dGMP. ATP + dGMP <=> ADP + dGDP (R02090, EC 2.7.4.8). Catalysed by guanylate kinase: GI584_10790.
  dCDP <=> dCMP. ATP + dCMP <=> ADP + dCDP (R01665, EC 2.7.4.25). Catalysed by CMP/dCMP kinase: GI584_12530.
  Links Enzyme N6-(lipoyl)lysine + 4-Methyl-2-oxopentanoate and [Dihydrolipoyllysine-residue (2-methylpropanoyl)transferase] S-(3-methylbutanoyl)dihydrolipoyllysine. 4-Methyl-2-oxopentanoate + Enzyme N6-(lipoyl)lysine <=> [Dihydrolipoyllysine-residue (2-methylpropanoyl)transferase] S-(3-methylbutanoyl)dihydrolipoyllysine + CO2 (R01702, EC 1.2.4.4). Catalysed by 2-oxoisovalerate dehydrogenase E1 component subunit alpha: GI584_12855; 2-oxoisovalerate dehydrogenase E1 component subunit beta: GI584_12850.
  1,4-beta-D-Mannan <=> D-Mannose. 1,4-beta-D-Mannan + (n-1) H2O <=> n D-Mannose (R01332, EC 3.2.1.78). Catalysed by mannan endo-1,4-beta-mannosidase: GI584_18095.
  L-Alanine <=> Pyruvate. L-Alanine + NAD+ + H2O <=> Pyruvate + Ammonia + NADH + H+ (R00396, EC 1.4.1.1). Catalysed by alanine dehydrogenase: ald (GI584_04905).
  L-Alanine <=> D-Alanine (R00401, EC 5.1.1.1). Catalysed by alanine racemase: alr (GI584_03200).
  2,3-Dihydroxytoluene <=> 2-Hydroxy-6-keto-2,4-heptadienoate. 2,3-Dihydroxytoluene + Oxygen <=> 2-Hydroxy-6-keto-2,4-heptadienoate (R04089, EC 1.13.11.2). Catalysed by catechol 2,3-dioxygenase: GI584_03995.
  4-Guanidinobutanamide <=> 4-Guanidinobutanoate. 4-Guanidinobutanamide + H2O <=> 4-Guanidinobutanoate + Ammonia (R03180, EC 3.5.1.4). Catalysed by amidase: GI584_02055.
  L-Arginine <=> D-Arginine (R00567, EC 5.1.1.10). Catalysed by amino-acid racemase: GI584_06875.
  D-Arginine <=> 5-Guanidino-2-oxopentanoate. D-Arginine + 2-Oxo acid <=> 5-Guanidino-2-oxopentanoate + D-Amino acid (R02924, EC 2.6.1.21). Catalysed by D-alanine transaminase: dat.
  Indole <=> L-Tryptophan. L-Serine + Indole <=> L-Tryptophan + H2O (R00674, EC 4.2.1.20). Catalysed by tryptophan synthase alpha chain: GI584_21495; tryptophan synthase beta chain: trpB.
  D-Glucono-1,5-lactone <=> beta-D-Glucose. beta-D-Glucose + NAD+ <=> D-Glucono-1,5-lactone + NADH + H+ (R01520, EC 1.1.1.47). Catalysed by glucose 1-dehydrogenase: GI584_06235.
  D-Glucono-1,5-lactone <=> beta-D-Glucose. beta-D-Glucose + NADP+ <=> D-Glucono-1,5-lactone + NADPH + H+ (R01521, EC 1.1.1.47). Catalysed by glucose 1-dehydrogenase: GI584_06235.
  D-Gluconic acid <=> 6-Phospho-D-gluconate. ATP + D-Gluconic acid <=> ADP + 6-Phospho-D-gluconate (R01737, EC 2.7.1.12). Catalysed by gluconokinase: GI584_07255.
  2-Dehydro-3-deoxy-D-gluconate <=> (4S)-4,6-Dihydroxy-2,5-dioxohexanoate. 2-Dehydro-3-deoxy-D-gluconate + NAD+ <=> (4S)-4,6-Dihydroxy-2,5-dioxohexanoate + NADH + H+ (R01542, EC 1.1.1.127). Catalysed by 2-dehydro-3-deoxy-D-gluconate 5-dehydrogenase: kduD (GI584_21935).
  O-Phospho-L-serine <=> L-Cysteine. O-Phospho-L-serine + Hydrogen sulfide <=> L-Cysteine + Orthophosphate (R07274, EC 2.5.1.47). Catalysed by cysteine synthase: cysK.
  Thiamine <=> 5-(2-Hydroxyethyl)-4-methylthiazole + 4-Amino-5-hydroxymethyl-2-methylpyrimidine. Thiamine + H2O <=> 4-Amino-5-hydroxymethyl-2-methylpyrimidine + 5-(2-Hydroxyethyl)-4-methylthiazole + H+ (R02133, EC 3.5.99.2). Catalysed by thiaminase (transcriptional activator TenA): tenA (GI584_02925), tenA (GI584_06380).
  N-Formyl-4-amino-5-aminomethyl-2-methylpyrimidine <=> 4-Amino-5-aminomethyl-2-methylpyrimidine. N-Formyl-4-amino-5-aminomethyl-2-methylpyrimidine + H2O <=> 4-Amino-5-aminomethyl-2-methylpyrimidine + Formate (R11313, EC 3.5.1.-). Catalysed by formylaminopyrimidine deformylase: GI584_06385.
  4-Amino-5-aminomethyl-2-methylpyrimidine <=> 4-Amino-5-hydroxymethyl-2-methylpyrimidine. 4-Amino-5-aminomethyl-2-methylpyrimidine + H2O <=> 4-Amino-5-hydroxymethyl-2-methylpyrimidine + Ammonia (R09993, EC 3.5.99.2). Catalysed by thiaminase (transcriptional activator TenA): tenA.
  Thymine <=> Thymidine. Thymidine + Orthophosphate <=> Thymine + 2-Deoxy-D-ribose 1-phosphate (R01570, EC 2.4.2.2). Catalysed by pyrimidine-nucleoside phosphorylase: GI584_09975, GI584_12735.
  Thymidine <=> dTMP. ATP + Thymidine <=> ADP + dTMP (R01567, EC 2.7.1.21). Catalysed by thymidine kinase: GI584_20925.
  dTTP <=> dTMP. dTTP + H2O <=> dTMP + Diphosphate (R11323, EC 3.6.1.-). Catalysed by nucleoside triphosphate pyrophosphatase: GI584_06680.
  Thymidine <=> dTMP. dTMP + H2O <=> Thymidine + Orthophosphate (R01569, EC 3.1.3.5). Catalysed by 5'-nucleotidase: GI584_09330; 5'-nucleotidase / UDP-sugar diphosphatase: GI584_23345.
  Coenzyme F420 <=> Coenzyme F420-3. ATP + Coenzyme F420 + L-Glutamate <=> ADP + Coenzyme F420-3 + Orthophosphate (R09401, EC 6.3.2.32). Catalysed by gamma-F420-2:alpha-L-glutamate ligase: GI584_04560, GI584_04585.
  3-Hydroxypimeloyl-CoA <=> 3-Oxopimeloyl-CoA. 3-Hydroxypimeloyl-CoA + NAD+ <=> 3-Oxopimeloyl-CoA + NADH + H+ (R05305, EC 1.1.1.35). Catalysed by 3-hydroxyacyl-CoA dehydrogenase: GI584_05720.
  3-Oxopimeloyl-CoA <=> Glutaryl-CoA. 3-Oxopimeloyl-CoA + CoA <=> Glutaryl-CoA + Acetyl-CoA (R05586, EC 2.3.1.16). Catalysed by acetyl-CoA acyltransferase: GI584_05725.
  Biotin <=> Biotinyl-5'-AMP. ATP + Biotin <=> Diphosphate + Biotinyl-5'-AMP (R01074, EC 6.3.4.15). Catalysed by BirA family transcriptional regulator, biotin operon repressor / biotin---[acetyl-CoA-carboxylase] ligase: GI584_12335.
  Biotinyl-5'-AMP <=> Holo-[carboxylase]. Biotinyl-5'-AMP + Apo-[carboxylase] <=> AMP + Holo-[carboxylase] (R05145, EC 6.3.4.15). Catalysed by BirA family transcriptional regulator, biotin operon repressor / biotin---[acetyl-CoA-carboxylase] ligase: GI584_12335.
  Urea <=> HCO3-. Urea + 2 H2O <=> HCO3- + 2 Ammonia (R13420, EC 3.5.1.5). Catalysed by urease subunit alpha: ureC (GI584_06955); urease subunit beta: GI584_06950; urease subunit gamma: ureA (GI584_06945).
  HCO3- <=> CO2. HCO3- + H+ <=> CO2 + H2O (R10092, EC 4.2.1.1). Catalysed by carbonic anhydrase: GI584_17750.
  Starch <=> Dextrin. Starch <=> Dextrin + Maltose (R02112, EC 3.2.1.133). Catalysed by cyclomaltodextrinase / maltogenic alpha-amylase / neopullulanase: GI584_17880.
  Starch <=> Cyclomaltodextrin (R11260, EC 2.4.1.19). Catalysed by cyclomaltodextrin glucanotransferase: GI584_17885.
  Cyclomaltodextrin <=> Maltodextrin. Cyclomaltodextrin + H2O <=> Maltodextrin (R03122, EC 3.2.1.54). Catalysed by cyclomaltodextrinase / maltogenic alpha-amylase / neopullulanase: GI584_17880.
  Maltodextrin <=> Maltose. Maltodextrin + H2O <=> Maltose (R11262, EC 3.2.1.133). Catalysed by cyclomaltodextrinase / maltogenic alpha-amylase / neopullulanase: GI584_17880.
  Maltose <=> D-Glucose. Maltose + H2O <=> 2 D-Glucose (R00028, EC 3.2.1.20). Catalysed by alpha-glucosidase: GI584_07765, GI584_15550.
  Tetrahydrobiopterin <=> 7,8-Dihydrobiopterin. Tetrahydrobiopterin + NADP+ <=> 7,8-Dihydrobiopterin + NADPH + H+ (R11765, EC 1.5.1.3). Catalysed by dihydrofolate reductase: GI584_12130.
  Naringenin 7-O-beta-D-glucoside <=> Naringin. Naringin + H2O <=> Naringenin 7-O-beta-D-glucoside + beta-L-Rhamnose (R13064, EC 3.2.1.40). Catalysed by alpha-L-rhamnosidase: GI584_05835, GI584_19020.
  Naringenin <=> Naringenin 7-O-beta-D-glucoside. Naringenin 7-O-beta-D-glucoside + H2O <=> Naringenin + beta-D-Glucose (R13081, EC 3.2.1.21). Catalysed by beta-glucosidase: bglX, GI584_06260, GI584_07960, GI584_19165, GI584_22350; beta-glucosidase: GI584_07605.
  L-2,4-Diaminobutanoate <=> 1,3-Diaminopropane. L-2,4-Diaminobutanoate <=> 1,3-Diaminopropane + CO2 (R07650, EC 4.1.1.86). Catalysed by L-2,4-diaminobutyrate decarboxylase: GI584_04175.
  Ectoine <=> 5-Hydroxyectoine. Ectoine + 2-Oxoglutarate + Oxygen <=> 5-Hydroxyectoine + Succinate + CO2 (R08050, EC 1.14.11.55). Catalysed by ectoine hydroxylase: thpD (GI584_06005).
  (S)-4-Hydroxymandelonitrile <=> Dhurrin. Dhurrin + H2O <=> (S)-4-Hydroxymandelonitrile + beta-D-Glucose (R10035, EC 3.2.1.21). Catalysed by beta-glucosidase: bglX, GI584_06260, GI584_07960, GI584_19165, GI584_22350; beta-glucosidase: GI584_07605.
  Reduced FMN <=> FMN. Reduced FMN + NADP+ <=> FMN + NADPH + H+ (R05706, EC 1.5.1.38). Catalysed by FMN reductase: GI584_01125, GI584_02625, ssuE.
  S-(Hydroxymethyl)glutathione <=> S-Formylglutathione. S-(Hydroxymethyl)glutathione + NAD+ <=> S-Formylglutathione + NADH + H+ (R06983, EC 1.1.1.284). Catalysed by S-(hydroxymethyl)glutathione dehydrogenase / alcohol dehydrogenase: GI584_13700.
  (GalNAc)2 (GlcA)1 (S)2 <=> DWA-2. G12336 + H2O <=> DWA-2 + N-Acetylgalactosamine 4-sulfate (R07825, EC 3.2.1.35). Catalysed by hyaluronoglucosaminidase: GI584_06195.
  D-Galacturonate <=> 1-Phospho-alpha-D-galacturonate. ATP + D-Galacturonate <=> ADP + 1-Phospho-alpha-D-galacturonate (R01980, EC 2.7.1.44). Catalysed by galacturonokinase: GI584_20135.
  Molybdoenzyme molybdenum cofactor <=> Guanylyl molybdenum cofactor. Molybdoenzyme molybdenum cofactor + GTP <=> Guanylyl molybdenum cofactor + Diphosphate (R11581, EC 2.7.7.77). Catalysed by molybdenum cofactor guanylyltransferase: GI584_09420.
  5-Oxoproline <=> L-Glutamate. ATP + 5-Oxoproline + 2 H2O <=> ADP + Orthophosphate + L-Glutamate (R00251, EC 3.5.2.9). Catalysed by 5-oxoprolinase (ATP-hydrolysing) subunit A: pxpA (GI584_08320).
  Propanoate <=> Propanoyl-CoA. ATP + Propanoate + CoA <=> AMP + Diphosphate + Propanoyl-CoA (R00925, EC 6.2.1.1). Catalysed by acetyl-CoA synthetase: acsA.
  Propanoate <=> Propanoyl phosphate. ATP + Propanoate <=> ADP + Propanoyl phosphate (R01353, EC 2.7.2.1). Catalysed by acetate kinase: GI584_15230.
  D-Tagatose 6-phosphate <=> D-Tagatose 1,6-bisphosphate. D-Tagatose 6-phosphate + ATP <=> D-Tagatose 1,6-bisphosphate + ADP (R03236, EC 2.7.1.11). Catalysed by 6-phosphofructokinase 1: pfkA; ATP-dependent phosphofructokinase / diphosphate-dependent phosphofructokinase: GI584_19415.
  D-Tagatose 1,6-bisphosphate <=> D-Glyceraldehyde 3-phosphate. D-Tagatose 1,6-bisphosphate <=> Glycerone phosphate + D-Glyceraldehyde 3-phosphate (R01069, EC 4.1.2.40). Catalysed by tagatose 1,6-diphosphate aldolase GatY/KbaY: GI584_19260.
  D-Tagatose 6-phosphate <=> D-Tagatose 1,6-bisphosphate. CTP + D-Tagatose 6-phosphate <=> CDP + D-Tagatose 1,6-bisphosphate (R03237, EC 2.7.1.11). Catalysed by 6-phosphofructokinase 1: pfkA.
  D-Tagatose 6-phosphate <=> D-Tagatose 1,6-bisphosphate. UTP + D-Tagatose 6-phosphate <=> UDP + D-Tagatose 1,6-bisphosphate (R03238, EC 2.7.1.11). Catalysed by 6-phosphofructokinase 1: pfkA.
  D-Tagatose 6-phosphate <=> D-Tagatose 1,6-bisphosphate. ITP + D-Tagatose 6-phosphate <=> IDP + D-Tagatose 1,6-bisphosphate (R03239, EC 2.7.1.11). Catalysed by 6-phosphofructokinase 1: pfkA.
  myo-Inositol 4-phosphate <=> myo-Inositol. myo-Inositol 4-phosphate + H2O <=> myo-Inositol + Orthophosphate (R01186, EC 3.1.3.25). Catalysed by myo-inositol-1(or 4)-monophosphatase: GI584_10270.
  Glycerone <=> Glycerone phosphate. Phosphoenolpyruvate + Glycerone <=> Pyruvate + Glycerone phosphate (R01012, EC 2.7.1.121). Catalysed by phosphoenolpyruvate---glycerone phosphotransferase subunit DhaK: dhaK (GI584_07785), dhaK (GI584_20995); phosphoenolpyruvate---glycerone phosphotransferase subunit DhaL: dhaL (GI584_07790), dhaL (GI584_20990); phosphoenolpyruvate---glycerone phosphotransferase subunit DhaM: dhaM (GI584_07795).
  4-Aminobutyraldehyde <=> 4-Aminobutanoate. 4-Aminobutyraldehyde + NADP+ + H2O <=> 4-Aminobutanoate + NADPH + H+ (R01986, EC 1.2.1.3). Catalysed by aldehyde dehydrogenase (NAD+): GI584_09685.
  4-Aminobutyraldehyde <=> 4-Aminobutanoate. 4-Aminobutyraldehyde + NAD+ + H2O <=> 4-Aminobutanoate + NADH + H+ (R02549, EC 1.2.1.3). Catalysed by aldehyde dehydrogenase (NAD+): GI584_09685.
  5-Hydroxy-N-formylkynurenine <=> 5-Hydroxykynurenine. 5-Hydroxy-N-formylkynurenine + H2O <=> 5-Hydroxykynurenine + Formate (R04911, EC 3.5.1.9). Catalysed by arylformamidase: GI584_04685.
  3,4-Dihydroxymandelaldehyde <=> 3,4-Dihydroxyphenylethyleneglycol. 3,4-Dihydroxyphenylethyleneglycol + NAD+ <=> 3,4-Dihydroxymandelaldehyde + NADH + H+ (R04880, EC 1.1.1.1). Catalysed by S-(hydroxymethyl)glutathione dehydrogenase / alcohol dehydrogenase: GI584_13700; acetaldehyde dehydrogenase / alcohol dehydrogenase: adhE.
  Creatinine <=> N-Methylhydantoin. Creatinine + H2O <=> N-Methylhydantoin + Ammonia (R02922, EC 3.5.4.21). Catalysed by cytosine/creatinine deaminase: codA.
  N-Methylhydantoin <=> N-Carbamoylsarcosine. ATP + N-Methylhydantoin + 2 H2O <=> ADP + Orthophosphate + N-Carbamoylsarcosine (R03187, EC 3.5.2.14). Catalysed by N-methylhydantoinase A: GI584_19850; N-methylhydantoinase B: GI584_19845.
  3'-Phosphoadenylyl sulfate <=> Adenylyl sulfate. 3'-Phosphoadenylyl sulfate + H2O <=> Adenylyl sulfate + Orthophosphate (R00508, EC 3.1.3.7). Catalysed by 3'(2'), 5'-bisphosphate nucleotidase: cysQ (GI584_20210), cysQ (GI584_20370); bifunctional oligoribonuclease and PAP phosphatase NrnA: GI584_15160.
  Parapyruvate <=> Pyruvate. Parapyruvate <=> 2 Pyruvate (R00008, EC 4.1.3.17). Catalysed by 4-hydroxy-4-methyl-2-oxoglutarate aldolase: GI584_19560, GI584_19590.
  D-Galactose <=> D-Tagatose (R13545, EC 5.3.1.4). Catalysed by L-arabinose isomerase: GI584_02530, araA.
  Arabinan <=> L-Arabinose. Arabinan + H2O <=> Arabinan + L-Arabinose (R01762, EC 3.2.1.55). Catalysed by alpha-L-arabinofuranosidase: GI584_16510, GI584_22050, GI584_22060; arabinoxylan arabinofuranohydrolase: GI584_05385.
  Lactose <=> alpha-D-Glucose + D-Galactose. Lactose + H2O <=> alpha-D-Glucose + D-Galactose (R01678, EC 3.2.1.23). Catalysed by beta-galactosidase: GI584_02285, GI584_08075, GI584_08210, GI584_08315, GI584_15980, GI584_18650, GI584_23245; evolved beta-galactosidase subunit alpha: GI584_21610.
  Raffinose <=> Sucrose. Raffinose + H2O <=> D-Galactose + Sucrose (R01103, EC 3.2.1.22). Catalysed by alpha-galactosidase: melA (GI584_21445); alpha-galactosidase: GI584_07490, GI584_21420, GI584_22055.
  Raffinose <=> Melibiose. Raffinose + H2O <=> Melibiose + D-Fructose (R02410, EC 3.2.1.26). Catalysed by beta-fructofuranosidase: GI584_06230, GI584_09770, GI584_19135, GI584_23460.
  Melibiose <=> D-Glucose. Melibiose + H2O <=> D-Galactose + D-Glucose (R01101, EC 3.2.1.22). Catalysed by alpha-galactosidase: melA; alpha-galactosidase: GI584_07490, GI584_21420, GI584_22055.
  Stachyose <=> D-Gal alpha 1->6D-Gal alpha 1->6D-Glucose. Stachyose + H2O <=> D-Gal alpha 1->6D-Gal alpha 1->6D-Glucose + D-Fructose (R03635, EC 3.2.1.26). Catalysed by beta-fructofuranosidase: GI584_06230, GI584_09770, GI584_19135, GI584_23460.
  D-Gal alpha 1->6D-Gal alpha 1->6D-Glucose <=> D-Galactose. D-Gal alpha 1->6D-Gal alpha 1->6D-Glucose + H2O <=> D-Galactose + Melibiose (R05549, EC 3.2.1.22). Catalysed by alpha-galactosidase: melA; alpha-galactosidase: GI584_07490, GI584_21420, GI584_22055.
  Raffinose <=> Stachyose. Stachyose + H2O <=> Raffinose + D-Galactose (R03634, EC 3.2.1.22). Catalysed by alpha-galactosidase: melA; alpha-galactosidase: GI584_07490, GI584_21420, GI584_22055.
  sn-Glycerol 3-phosphate <=> Glycerone phosphate. sn-Glycerol 3-phosphate + NAD+ <=> Glycerone phosphate + NADH + H+ (R00842, EC 1.1.1.94). Catalysed by glycerol-3-phosphate dehydrogenase (NAD(P)+): GI584_12495.
  sn-Glycerol 3-phosphate <=> Glycerone phosphate. sn-Glycerol 3-phosphate + NADP+ <=> Glycerone phosphate + NADPH + H+ (R00844, EC 1.1.1.94). Catalysed by glycerol-3-phosphate dehydrogenase (NAD(P)+): GI584_12495.
  sn-Glycerol 3-phosphate <=> Glycerol. ATP + Glycerol <=> ADP + sn-Glycerol 3-phosphate (R00847, EC 2.7.1.30). Catalysed by glycerol kinase: glpK (GI584_07775).
  sn-Glycerol 3-phosphate <=> Glycerone phosphate. sn-Glycerol 3-phosphate + FAD <=> Glycerone phosphate + FADH2 (R00848, EC 1.1.5.3). Catalysed by glycerol-3-phosphate dehydrogenase: GI584_07780.
  sn-Glycerol 3-phosphate <=> 1-Acyl-sn-glycerol 3-phosphate. Acyl phosphate + sn-Glycerol 3-phosphate <=> 1-Acyl-sn-glycerol 3-phosphate + Orthophosphate (R12241, EC 2.3.1.275). Catalysed by acyl phosphate:glycerol-3-phosphate acyltransferase: plsY (GI584_11710).
  1,2-Diacyl-sn-glycerol <=> Phosphatidate. ATP + 1,2-Diacyl-sn-glycerol <=> ADP + Phosphatidate (R02240, EC 2.7.1.107). Catalysed by diacylglycerol kinase (ATP): GI584_04165.
  1,2-Diacyl-sn-glycerol <=> 3-D-Glucosyl-1,2-diacylglycerol. UDP-glucose + 1,2-Diacyl-sn-glycerol <=> UDP + 3-D-Glucosyl-1,2-diacylglycerol (R02689, EC 2.4.1.315). Catalysed by processive 1,2-diacylglycerol beta-glucosyltransferase: GI584_12215.
  3-D-Glucosyl-1,2-diacylglycerol <=> Diglucosyldiacylglycerol. 3-D-Glucosyl-1,2-diacylglycerol + UDP-glucose <=> Diglucosyldiacylglycerol + UDP (R04377, EC 2.4.1.315). Catalysed by processive 1,2-diacylglycerol beta-glucosyltransferase: GI584_12215.
  Diglucosyldiacylglycerol <=> Glycerophosphoglycoglycerolipid. Phosphatidylglycerol + Diglucosyldiacylglycerol <=> 1,2-Diacyl-sn-glycerol + Glycerophosphoglycoglycerolipid (R05081, EC 2.7.8.20). Catalysed by lipoteichoic acid synthase: GI584_13130.
  alpha-Kojibiosyldiacylglycerol <=> Glycerophosphoglycoglycerolipid. Phosphatidylglycerol + alpha-Kojibiosyldiacylglycerol <=> 1,2-Diacyl-sn-glycerol + Glycerophosphoglycoglycerolipid (R10849, EC 2.7.8.20). Catalysed by lipoteichoic acid synthase: GI584_13130.
  N-Acetyl-D-glucosamine 6-phosphate <=> D-Glucosamine 6-phosphate. N-Acetyl-D-glucosamine 6-phosphate + H2O <=> D-Glucosamine 6-phosphate + Acetate (R02059, EC 3.5.1.25). Catalysed by N-acetylglucosamine-6-phosphate deacetylase: nagA (GI584_05195), nagA (GI584_05325), nagA (GI584_06245), nagA (GI584_17860).
  N-Acetyl-D-glucosamine 6-phosphate <=> N-Acetyl-D-mannosamine 6-phosphate (R02087, EC 5.1.3.9). Catalysed by N-acylglucosamine-6-phosphate 2-epimerase: GI584_20245.
  N-Acetyl-D-glucosamine 6-phosphate <=> N-Acetylmuramic acid 6-phosphate. (R)-Lactate + N-Acetyl-D-glucosamine 6-phosphate <=> N-Acetylmuramic acid 6-phosphate + H2O (R08555, EC 4.2.1.126). Catalysed by N-acetylmuramic acid 6-phosphate etherase: murQ (GI584_17875).
  Lactosylceramide <=> Globotriaosylceramide. H2O + Globotriaosylceramide <=> D-Galactose + Lactosylceramide (R05961, EC 3.2.1.22). Catalysed by alpha-galactosidase: melA; alpha-galactosidase: GI584_07490, GI584_21420, GI584_22055.
  Globotriaosylceramide <=> Globoside. H2O + Globoside <=> N-Acetyl-D-galactosamine + Globotriaosylceramide (R05963, EC 3.2.1.52). Catalysed by hexosaminidase: GI584_06365.
  GM3 <=> GM2. GM2 + H2O <=> GM3 + N-Acetyl-D-galactosamine (R06004, EC 3.2.1.52). Catalysed by hexosaminidase: GI584_06365.
  Pectate <=> 4-(4-Deoxy-alpha-D-gluc-4-enuronosyl)-D-galacturonate. Pectate <=> 4-(4-Deoxy-alpha-D-gluc-4-enuronosyl)-D-galacturonate + Pectate (R02361, EC 4.2.2.2). Catalysed by pectate lyase: GI584_19500; pectate lyase C: GI584_16335.
  4-(4-Deoxy-alpha-D-gluc-4-enuronosyl)-D-galacturonate <=> 5-Dehydro-4-deoxy-D-glucuronate. 4-(4-Deoxy-alpha-D-gluc-4-enuronosyl)-D-galacturonate <=> 2 5-Dehydro-4-deoxy-D-glucuronate (R04382, EC 4.2.2.6). Catalysed by oligogalacturonide lyase: GI584_01860.
  5-Dehydro-4-deoxy-D-glucuronate <=> (4S)-4,6-Dihydroxy-2,5-dioxohexanoate (R04383, EC 5.3.1.17). Catalysed by 4-deoxy-L-threo-5-hexosulose-uronate ketol-isomerase: kduI (GI584_21940).
  Digalacturonate <=> 4-Deoxy-L-threo-hex-4-enopyranuronate. Digalacturonate <=> 4-Deoxy-L-threo-hex-4-enopyranuronate + D-Galacturonate (R13198, EC 4.2.2.6). Catalysed by oligogalacturonide lyase: GI584_01860.
  4-Deoxy-L-threo-hex-4-enopyranuronate <=> 5-Dehydro-4-deoxy-D-glucuronate (R13196, EC 4.2.99.25). Catalysed by unsaturated pyranuronate lyase: GI584_21975.
  CDP-diacylglycerol <=> Phosphatidylglycerophosphate. CDP-diacylglycerol + sn-Glycerol 3-phosphate <=> CMP + Phosphatidylglycerophosphate (R01801, EC 2.7.8.5). Catalysed by CDP-diacylglycerol---glycerol-3-phosphate 3-phosphatidyltransferase: pgsA (GI584_11390).
  Cardiolipin <=> Phosphatidylglycerol. 2 Phosphatidylglycerol <=> Cardiolipin + Glycerol (R07390, EC 2.7.8.-). Catalysed by cardiolipin synthase A/B: GI584_21045, cls (GI584_21280).
  D-Glucose 6-phosphate <=> D-Glucose. ATP + D-Glucose <=> ADP + D-Glucose 6-phosphate (R00299, EC 2.7.1.2). Catalysed by glucokinase: GI584_05320, GI584_06300, GI584_13135.
  D-Glucose 6-phosphate <=> D-Fructose 6-phosphate (R00771, EC 5.3.1.9). Catalysed by glucose-6-phosphate isomerase: GI584_09540.
  D-Ornithine <=> 5-Amino-2-oxopentanoic acid. D-Ornithine + 2-Oxo acid <=> 5-Amino-2-oxopentanoic acid + D-Amino acid (R02459, EC 2.6.1.21). Catalysed by D-alanine transaminase: dat.
  Lactosylceramide <=> Glucosylceramide. Lactosylceramide + H2O <=> Glucosylceramide + D-Galactose (R03355, EC 3.2.1.23). Catalysed by beta-galactosidase: GI584_02285, GI584_08075, GI584_08210, GI584_08315, GI584_15980, GI584_18650, GI584_23245.
  Lactosylceramide sulfate <=> Gangliotriaosylceramide-II3 sulfate. Gangliotriaosylceramide-II3 sulfate + H2O <=> Lactosylceramide sulfate + N-Acetyl-D-galactosamine (R12963, EC 3.2.1.52). Catalysed by hexosaminidase: GI584_06365.
  Glutathione <=> Cys-Gly. Glutathione + H2O <=> Cys-Gly + L-Glutamate (R00494, EC 3.4.19.13). Catalysed by gamma-glutamyltranspeptidase / glutathione hydrolase: ggt (GI584_00265).
  Cys-Gly <=> Glycine + L-Cysteine. Cys-Gly + H2O <=> L-Cysteine + Glycine (R00899, EC 3.4.11.1). Catalysed by leucyl aminopeptidase: GI584_22305.
  Glutathione <=> (5-L-Glutamyl)-L-amino acid. Glutathione + L-Amino acid <=> Cys-Gly + (5-L-Glutamyl)-L-amino acid (R01262, EC 2.3.2.2). Catalysed by gamma-glutamyltranspeptidase / glutathione hydrolase: ggt.
  R-S-Glutathione <=> R-S-Cysteinylglycine. R-S-Glutathione + H2O <=> R-S-Cysteinylglycine + L-Glutamate (R03916, EC 2.3.2.2). Catalysed by gamma-glutamyltranspeptidase / glutathione hydrolase: ggt.
  R-S-Cysteinylglycine <=> S-Substituted L-cysteine. R-S-Cysteinylglycine + H2O <=> S-Substituted L-cysteine + Glycine (R04951, EC 3.4.11.1). Catalysed by leucyl aminopeptidase: GI584_22305.
  Glutathione disulfide <=> Glutathione. Hydrogen peroxide + 2 Glutathione <=> Glutathione disulfide + 2 H2O (R00274, EC 1.11.1.9). Catalysed by glutathione peroxidase: GI584_03040.
  L-Fucose <=> L-Fuculose (R03163, EC 5.3.1.25, 5.3.1.3). Catalysed by L-fucose/D-arabinose isomerase: GI584_22475.
  L-Fuculose 1-phosphate <=> Glycerone phosphate. L-Fuculose 1-phosphate <=> Glycerone phosphate + (S)-Lactaldehyde (R02262, EC 4.1.2.17). Catalysed by L-fuculose-phosphate aldolase: GI584_15710, GI584_22485.
  L-Fucono-1,5-lactone <=> L-Fuconate. L-Fucono-1,5-lactone + H2O <=> L-Fuconate (R10689, EC 3.1.1.120). Catalysed by L-fucono-1,5-lactonase: GI584_02215.
  Nitroalkane <=> Nitrite. Ethylnitronate + Oxygen + Reduced FMN <=> Acetaldehyde + Nitrite + FMN + H2O (R00025, EC 1.13.12.16). Catalysed by nitronate monooxygenase: GI584_06515.
  4-Carboxy-4-hydroxy-2-oxoadipate <=> Oxaloacetate. 4-Carboxy-4-hydroxy-2-oxoadipate <=> Oxaloacetate + Pyruvate (R00350, EC 4.1.3.17). Catalysed by 4-hydroxy-4-methyl-2-oxoglutarate aldolase: GI584_19560, GI584_19590.
  4-Hydroxy-2-oxoglutarate <=> Glyoxylate. 4-Hydroxy-2-oxoglutarate <=> Pyruvate + Glyoxylate (R00470, EC 4.1.3.42). Catalysed by 2-dehydro-3-deoxyphosphogluconate aldolase / (4S)-4-hydroxy-2-oxoglutarate aldolase: eda.
  L-Asparagine <=> L-Aspartate. L-Asparagine + H2O <=> L-Aspartate + Ammonia (R00485, EC 3.5.1.1). Catalysed by L-asparaginase: GI584_12555.
  L-Asparagine <=> L-Aspartate. ATP + L-Aspartate + L-Glutamine + H2O <=> AMP + Diphosphate + L-Asparagine + L-Glutamate (R00578, EC 6.3.5.4). Catalysed by asparagine synthase (glutamine-hydrolysing): asnB (GI584_09665), asnB (GI584_17070).
  ITP <=> IDP. ITP + H2O <=> IDP + Orthophosphate (R00719, EC 3.6.1.73). Catalysed by inosine/xanthosine triphosphatase: GI584_15460.
  ITP <=> IMP. ITP + H2O <=> IMP + Diphosphate (R00720, EC 3.6.1.66). Catalysed by XTP/dITP diphosphohydrolase: GI584_14655.
  ITP <=> IDP. ATP + IDP <=> ADP + ITP (R00722, EC 2.7.4.6). Catalysed by nucleoside-diphosphate kinase: GI584_12450.
  Ethanol <=> Acetaldehyde. Ethanol + NAD+ <=> Acetaldehyde + NADH + H+ (R00754, EC 1.1.1.1). Catalysed by S-(hydroxymethyl)glutathione dehydrogenase / alcohol dehydrogenase: GI584_13700; acetaldehyde dehydrogenase / alcohol dehydrogenase: adhE.
  D-Sorbitol <=> D-Fructose. D-Sorbitol + NAD+ <=> D-Fructose + NADH + H+ (R00875, EC 1.1.1.14). Catalysed by L-iditol 2-dehydrogenase: GI584_05290, GI584_16650.
  D-Ribose <=> D-Ribose 5-phosphate. ATP + D-Ribose <=> ADP + D-Ribose 5-phosphate (R01051, EC 2.7.1.15). Catalysed by ribokinase: rbsK (GI584_03795), rbsK (GI584_19675), rbsK (GI584_20340).
  ADP-ribose <=> D-Ribose 5-phosphate. ADP-ribose + H2O <=> AMP + D-Ribose 5-phosphate (R01054, EC 3.6.1.13, 3.6.1.53, 3.6.1.-). Catalysed by ADP-ribose diphosphatase: GI584_12770, GI584_17145, GI584_18085; manganese-dependent ADP-ribose/CDP-alcohol diphosphatase: GI584_05825.
  Butanal <=> Butanoyl-CoA. Butanal + CoA + NAD+ <=> Butanoyl-CoA + NADH + H+ (R01172, EC 1.2.1.10). Catalysed by acetaldehyde dehydrogenase / alcohol dehydrogenase: adhE.
  O-Acetyl-L-homoserine <=> L-Homocysteine. O-Acetyl-L-homoserine + Hydrogen sulfide <=> L-Homocysteine + Acetate (R01287, EC 2.5.1.49). Catalysed by O-acetylhomoserine (thiol)-lyase: GI584_08910, GI584_15740, GI584_21290.
  2-Oxosuccinamate <=> Oxaloacetate. 2-Oxosuccinamate + H2O <=> Oxaloacetate + Ammonia (R00348, EC 3.5.1.3). Catalysed by omega-amidase: GI584_06905.
  Acyl-[acyl-carrier protein] <=> trans-2,3-Dehydroacyl-[acyl-carrier protein]. Acyl-[acyl-carrier protein] + NADP+ <=> trans-2,3-Dehydroacyl-[acyl-carrier protein] + NADPH + H+ (R01404, EC 1.3.1.10). Catalysed by enoyl-[acyl-carrier protein] reductase I: fabI.
  5-Methylcytosine <=> Thymine. 5-Methylcytosine + H2O <=> Thymine + Ammonia (R01411, EC 3.5.4.1). Catalysed by cytosine/creatinine deaminase: codA.
  1,4-beta-D-Xylan <=> D-Xylose. D-Xylose + 1,4-beta-D-Xylan <=> 1,4-beta-D-Xylan + H2O (R01433, EC 3.2.1.37). Catalysed by xylan 1,4-beta-xylosidase: GI584_03890, GI584_08180, GI584_17775, GI584_19360, GI584_21965.
  D-Xylose <=> D-Xylonolactone. D-Xylose + NAD+ <=> D-Xylonolactone + NADH + H+ (R01429, EC 1.1.1.121, 1.1.1.175). Catalysed by D-xylose 1-dehydrogenase (NADP+, D-xylono-1,5-lactone-forming): GI584_08365, GI584_19695.

This pathway is Metabolic pathways - Gracilibacillus salitolerans.
KEGG pathway grc01100
